A KEGG organism pathway
Organism: Bacillus wiedmannii (Prokaryotes > Bacteria > Bacilli > Bacillus)
The steps and any description are KEGG's general ones. This genome's genes are matched to them by orthology.

Reaction sequence 1
(1) Pyruvate => (S)-2-Acetolactate. (S)-2-Acetolactate + CO2 <=> 2 Pyruvate (R00226, EC 2.2.1.6). Catalysed by acetolactate synthase I/II/III large subunit: CT694_04850, ilvB (CT694_07490), ilvB (CT694_09905); acetolactate synthase I/III small subunit: CT694_07495, CT694_09910.
(2) (S)-2-Acetolactate <=> 3-Hydroxy-3-methyl-2-oxobutanoic acid (R05071, EC 1.1.1.86). Catalysed by ketol-acid reductoisomerase: CT694_07500, CT694_09915.
(3) 3-Hydroxy-3-methyl-2-oxobutanoic acid => (R)-2,3-Dihydroxy-3-methylbutanoate. (R)-2,3-Dihydroxy-3-methylbutanoate + NADP+ <=> 3-Hydroxy-3-methyl-2-oxobutanoic acid + NADPH + H+ (R04440, EC 1.1.1.86). Catalysed by ketol-acid reductoisomerase: CT694_07500, CT694_09915.
- Alternative to steps 2-3: (S)-2-Acetolactate => (R)-2,3-Dihydroxy-3-methylbutanoate. (R)-2,3-Dihydroxy-3-methylbutanoate + NADP+ <=> (S)-2-Acetolactate + NADPH + H+ (R04439, EC 1.1.1.86). Catalysed by ketol-acid reductoisomerase: CT694_07500, CT694_09915.
(4) (R)-2,3-Dihydroxy-3-methylbutanoate => 3-Methyl-2-oxobutanoic acid. (R)-2,3-Dihydroxy-3-methylbutanoate <=> 3-Methyl-2-oxobutanoic acid + H2O (R04441, EC 4.2.1.9). Catalysed by dihydroxy-acid dehydratase: ilvD (CT694_09920).
(5) 3-Methyl-2-oxobutanoic acid <=> L-Valine. L-Valine + 2-Oxoglutarate <=> 3-Methyl-2-oxobutanoic acid + L-Glutamate (R01214, EC 2.6.1.42). Catalysed by branched-chain amino acid aminotransferase: CT694_07485, CT694_09900.
(6) New starting compound: 2-Oxobutanoate => (S)-2-Aceto-2-hydroxybutanoate. Pyruvate + 2-Oxobutanoate <=> (S)-2-Aceto-2-hydroxybutanoate + CO2 (R08648, EC 2.2.1.6). Catalysed by acetolactate synthase I/II/III large subunit: CT694_04850, ilvB; acetolactate synthase I/III small subunit: CT694_07495, CT694_09910.
(7) (S)-2-Aceto-2-hydroxybutanoate <=> (R)-3-Hydroxy-3-methyl-2-oxopentanoate (R05069, EC 1.1.1.86). Catalysed by ketol-acid reductoisomerase: CT694_07500, CT694_09915.
(8) (R)-3-Hydroxy-3-methyl-2-oxopentanoate => (R)-2,3-Dihydroxy-3-methylpentanoate. (R)-2,3-Dihydroxy-3-methylpentanoate + NADP+ <=> (R)-3-Hydroxy-3-methyl-2-oxopentanoate + NADPH + H+ (R05068, EC 1.1.1.86). Catalysed by ketol-acid reductoisomerase: CT694_07500, CT694_09915.
(9) (R)-2,3-Dihydroxy-3-methylpentanoate => (S)-3-Methyl-2-oxopentanoic acid. (R)-2,3-Dihydroxy-3-methylpentanoate <=> (S)-3-Methyl-2-oxopentanoic acid + H2O (R05070, EC 4.2.1.9). Catalysed by dihydroxy-acid dehydratase: ilvD.
(10) (S)-3-Methyl-2-oxopentanoic acid <=> L-Isoleucine. L-Isoleucine + 2-Oxoglutarate <=> (S)-3-Methyl-2-oxopentanoic acid + L-Glutamate (R02199, EC 2.6.1.42). Catalysed by branched-chain amino acid aminotransferase: CT694_07485, CT694_09900.

Reaction sequence 2
(1) Oxaloacetate + Acetyl-CoA => Citrate. Citrate + CoA <=> Acetyl-CoA + H2O + Oxaloacetate (R00351, EC 2.3.3.1, 2.3.3.5). Catalysed by citrate synthase: CT694_12400; 2-methylcitrate synthase: CT694_24540.
(2) Citrate => Isocitrate. Citrate <=> cis-Aconitate + H2O (R01325, EC 4.2.1.3). Catalysed by aconitate hydratase A / 2-methylisocitrate dehydratase: acnA (CT694_19225). Then: Isocitrate <=> cis-Aconitate + H2O (R01900, EC 4.2.1.3). Catalysed by aconitate hydratase A / 2-methylisocitrate dehydratase: acnA. Alternatively: Citrate <=> Isocitrate (R01324, EC 4.2.1.3). Catalysed by aconitate hydratase A / 2-methylisocitrate dehydratase: acnA.
(3) Isocitrate => 2-Oxoglutarate. Isocitrate + NADP+ <=> Oxalosuccinate + NADPH + H+ (R01899, EC 1.1.1.42). Catalysed by isocitrate dehydrogenase: CT694_24535. Then: Oxalosuccinate <=> 2-Oxoglutarate + CO2 (R00268, EC 1.1.1.42). Catalysed by isocitrate dehydrogenase: CT694_24535. Alternatively: Isocitrate + NADP+ <=> 2-Oxoglutarate + CO2 + NADPH + H+ (R00267, EC 1.1.1.42). Catalysed by isocitrate dehydrogenase: CT694_24535.

Reaction sequence 3
(1) L-Glutamate => N-Acetyl-L-glutamate. Acetyl-CoA + L-Glutamate <=> CoA + N-Acetyl-L-glutamate (R00259, EC 2.3.1.1). Catalysed by amino-acid N-acetyltransferase: CT694_04690; glutamate N-acetyltransferase / amino-acid N-acetyltransferase: CT694_22240.
(2) N-Acetyl-L-glutamate => N-Acetyl-L-glutamate 5-phosphate. ATP + N-Acetyl-L-glutamate <=> ADP + N-Acetyl-L-glutamate 5-phosphate (R02649, EC 2.7.2.8). Catalysed by acetylglutamate kinase: argB (CT694_22235).
(3) N-Acetyl-L-glutamate 5-phosphate => N-Acetyl-L-glutamate 5-semialdehyde. N-Acetyl-L-glutamate 5-semialdehyde + Orthophosphate + NADP+ <=> N-Acetyl-L-glutamate 5-phosphate + NADPH + H+ (R03443, EC 1.2.1.38). Catalysed by N-acetyl-gamma-glutamyl-phosphate reductase: CT694_22245.
(4) N-Acetyl-L-glutamate 5-semialdehyde => N-Acetylornithine. N-Acetylornithine + 2-Oxoglutarate <=> N-Acetyl-L-glutamate 5-semialdehyde + L-Glutamate (R02283, EC 2.6.1.11). Catalysed by acetylornithine/N-succinyldiaminopimelate aminotransferase: CT694_16150, CT694_22230.
(5) N-Acetylornithine => L-Ornithine. N-Acetylornithine + H2O <=> Acetate + L-Ornithine (R00669, EC 3.5.1.16). Catalysed by acetylornithine deacetylase: CT694_12185. Alternatively: N-Acetylornithine + L-Glutamate <=> L-Ornithine + N-Acetyl-L-glutamate (R02282, EC 2.3.1.35). Catalysed by glutamate N-acetyltransferase / amino-acid N-acetyltransferase: CT694_22240.

Reaction sequence 4
(1) 3-Methyl-2-oxobutanoic acid + Acetyl-CoA => alpha-Isopropylmalate. alpha-Isopropylmalate + CoA <=> Acetyl-CoA + 3-Methyl-2-oxobutanoic acid + H2O (R01213, EC 2.3.3.13). Catalysed by 2-isopropylmalate synthase: CT694_07505.
(2) alpha-Isopropylmalate => (2R,3S)-3-Isopropylmalate. alpha-Isopropylmalate <=> 2-Isopropylmaleate + H2O (R03968, EC 4.2.1.33). Catalysed by 3-isopropylmalate/(R)-2-methylmalate dehydratase large subunit: leuC (CT694_07515); 3-isopropylmalate/(R)-2-methylmalate dehydratase small subunit: leuD (CT694_07520). Then: (2R,3S)-3-Isopropylmalate <=> 2-Isopropylmaleate + H2O (R04001, EC 4.2.1.33). Catalysed by 3-isopropylmalate/(R)-2-methylmalate dehydratase large subunit: leuC; 3-isopropylmalate/(R)-2-methylmalate dehydratase small subunit: leuD.
(3) (2R,3S)-3-Isopropylmalate => 4-Methyl-2-oxopentanoate. (2R,3S)-3-Isopropylmalate + NAD+ <=> (2S)-2-Isopropyl-3-oxosuccinate + NADH + H+ (R04426, EC 1.1.1.85). Catalysed by 3-isopropylmalate dehydrogenase: leuB (CT694_07510). Then: 4-Methyl-2-oxopentanoate + CO2 <=> (2S)-2-Isopropyl-3-oxosuccinate (R01652). Non-enzymatic.

Reaction sequence 5 (genes listed for only part of it)
(1) Pyruvate => (R)-2-Methylmalate. Reaction R07399. No gene is listed for this step.
(2) (R)-2-Methylmalate => 2-Methylmaleate. (R)-2-Methylmalate <=> 2-Methylmaleate + H2O (R03896, EC 4.2.1.35). Catalysed by 3-isopropylmalate/(R)-2-methylmalate dehydratase large subunit: leuC; 3-isopropylmalate/(R)-2-methylmalate dehydratase small subunit: leuD.
(3) 2-Methylmaleate => D-erythro-3-Methylmalate. 2-Methylmaleate + H2O <=> D-erythro-3-Methylmalate (R03898, EC 4.2.1.35). Catalysed by 3-isopropylmalate/(R)-2-methylmalate dehydratase large subunit: leuC; 3-isopropylmalate/(R)-2-methylmalate dehydratase small subunit: leuD.
(4) D-erythro-3-Methylmalate => 2-Oxobutanoate. 2-Oxobutanoate + CO2 + NADH + H+ <=> D-erythro-3-Methylmalate + NAD+ (R00994, EC 1.1.1.85). Catalysed by 3-isopropylmalate dehydrogenase: leuB.

Further reactions
- L-Aspartate => 4-Phospho-L-aspartate. ATP + L-Aspartate <=> ADP + 4-Phospho-L-aspartate (R00480, EC 2.7.2.4). Catalysed by aspartate kinase: CT694_09655, CT694_20465.
- 4-Phospho-L-aspartate => L-Aspartate 4-semialdehyde. L-Aspartate 4-semialdehyde + Orthophosphate + NADP+ <=> 4-Phospho-L-aspartate + NADPH + H+ (R02291, EC 1.2.1.11). Catalysed by aspartate-semialdehyde dehydrogenase: CT694_12805, asd (CT694_20470).
- Links 2-Oxoglutarate + L-Phenylalanine and L-Glutamate + Phenylpyruvate. L-Phenylalanine + 2-Oxoglutarate <=> Phenylpyruvate + L-Glutamate (R00694, EC 2.6.1.1). Catalysed by aspartate aminotransferase: CT694_08545.
- Links 2-Oxoglutarate + L-Tyrosine and L-Glutamate + 3-(4-Hydroxyphenyl)pyruvate. L-Tyrosine + 2-Oxoglutarate <=> 3-(4-Hydroxyphenyl)pyruvate + L-Glutamate (R00734, EC 2.6.1.1). Catalysed by aspartate aminotransferase: CT694_08545.
- 2-Oxoglutarate => Succinyl-CoA. 2 Reduced ferredoxin + Succinyl-CoA + CO2 + 2 H+ <=> 2 Oxidized ferredoxin + 2-Oxoglutarate + CoA (R01197, EC 1.2.7.11, 1.2.7.3). Catalysed by 2-oxoglutarate/2-oxoacid ferredoxin oxidoreductase subunit alpha: CT694_20335; 2-oxoglutarate/2-oxoacid ferredoxin oxidoreductase subunit beta: CT694_20330.
- 2-Oxoglutarate => Succinyl-CoA. 2-Oxoglutarate + CoA + NAD+ <=> Succinyl-CoA + CO2 + NADH + H+ (R08549, EC 1.2.1.105). Catalysed by 2-oxoglutarate dehydrogenase E1 component: CT694_06820; dihydrolipoyl dehydrogenase: lpdA (CT694_14780), lpdA (CT694_21345), lpdA (CT694_22410); 2-oxoglutarate dehydrogenase E2 component (dihydrolipoamide succinyltransferase): CT694_06815.
- 2-Oxoadipate => Glutaryl-CoA. 2-Oxoadipate + CoA + NAD+ <=> Glutaryl-CoA + CO2 + NADH + H+ (R01933, EC 1.2.1.-). Catalysed by dihydrolipoyl dehydrogenase: lpdA; 2-oxoglutarate dehydrogenase E2 component (dihydrolipoamide succinyltransferase): CT694_06815.
- Pyruvate => Acetyl-CoA. Pyruvate + CoA + NAD+ <=> Acetyl-CoA + CO2 + NADH + H+ (R00209, EC 1.2.1.104). Catalysed by pyruvate dehydrogenase E1 component subunit alpha: pdhA (CT694_21360); pyruvate dehydrogenase E1 component subunit beta: CT694_21355; dihydrolipoyl dehydrogenase: lpdA; pyruvate dehydrogenase E2 component (dihydrolipoyllysine-residue acetyltransferase): CT694_14785, CT694_21350.
- Pyruvate => Acetyl-CoA. 2 Reduced ferredoxin + Acetyl-CoA + CO2 + 2 H+ <=> 2 Oxidized ferredoxin + Pyruvate + CoA (R01196, EC 1.2.7.11). Catalysed by 2-oxoglutarate/2-oxoacid ferredoxin oxidoreductase subunit alpha: CT694_20335; 2-oxoglutarate/2-oxoacid ferredoxin oxidoreductase subunit beta: CT694_20330.
- (S)-2-Acetolactate => (R)-Acetoin. (S)-2-Acetolactate <=> (R)-Acetoin + CO2 (R02948, EC 4.1.1.5). Catalysed by acetolactate decarboxylase: budA (CT694_04855).
- 3-Methyl-2-oxobutanoic acid => 2-Methylpropanoyl-CoA. 3-Methyl-2-oxobutanoic acid + CoA + NAD+ <=> 2-Methylpropanoyl-CoA + CO2 + NADH + H+ (R01210, EC 1.2.1.25). Catalysed by 2-oxoisovalerate dehydrogenase E1 component subunit alpha: CT694_22405; 2-oxoisovalerate dehydrogenase E1 component subunit beta: CT694_22400; dihydrolipoyl dehydrogenase: lpdA; 2-oxoisovalerate dehydrogenase E2 component (dihydrolipoyl transacylase): CT694_22395.
- 2-Oxobutanoate <=> (S)-2-Aminobutanoate. (S)-2-Aminobutanoate + 2-Oxoglutarate <=> 2-Oxobutanoate + L-Glutamate (R10991, EC 2.6.1.42). Catalysed by branched-chain amino acid aminotransferase: CT694_07485, CT694_09900.
- (S)-3-Methyl-2-oxopentanoic acid => (S)-2-Methylbutanoyl-CoA. (S)-3-Methyl-2-oxopentanoic acid + CoA + NAD+ <=> (S)-2-Methylbutanoyl-CoA + CO2 + NADH + H+ (R03171, EC 1.2.1.25). Catalysed by 2-oxoisovalerate dehydrogenase E1 component subunit alpha: CT694_22405; 2-oxoisovalerate dehydrogenase E1 component subunit beta: CT694_22400; dihydrolipoyl dehydrogenase: lpdA; 2-oxoisovalerate dehydrogenase E2 component (dihydrolipoyl transacylase): CT694_22395.
- Oxaloacetate <=> L-Aspartate. L-Aspartate + 2-Oxoglutarate <=> Oxaloacetate + L-Glutamate (R00355, EC 2.6.1.1). Catalysed by aspartate aminotransferase: CT694_08545.
- alpha-Isopropylmalate => (2R,3S)-3-Isopropylmalate. (2R,3S)-3-Isopropylmalate <=> alpha-Isopropylmalate (R10170, EC 4.2.1.33). Catalysed by 3-isopropylmalate/(R)-2-methylmalate dehydratase large subunit: leuC; 3-isopropylmalate/(R)-2-methylmalate dehydratase small subunit: leuD.
- (2R,3S)-3-Isopropylmalate => 4-Methyl-2-oxopentanoate. (2R,3S)-3-Isopropylmalate + NAD+ <=> 4-Methyl-2-oxopentanoate + CO2 + NADH + H+ (R10052, EC 1.1.1.85). Catalysed by 3-isopropylmalate dehydrogenase: leuB.
- 4-Methyl-2-oxopentanoate <=> L-Leucine. L-Leucine + 2-Oxoglutarate <=> 4-Methyl-2-oxopentanoate + L-Glutamate (R01090, EC 2.6.1.42). Catalysed by branched-chain amino acid aminotransferase: CT694_07485, CT694_09900.
- 4-Methyl-2-oxopentanoate => 3-Methylbutanoyl-CoA. 4-Methyl-2-oxopentanoate + CoA + NAD+ <=> 3-Methylbutanoyl-CoA + CO2 + NADH + H+ (R01651, EC 1.2.1.25). Catalysed by 2-oxoisovalerate dehydrogenase E1 component subunit alpha: CT694_22405; 2-oxoisovalerate dehydrogenase E1 component subunit beta: CT694_22400; dihydrolipoyl dehydrogenase: lpdA; 2-oxoisovalerate dehydrogenase E2 component (dihydrolipoyl transacylase): CT694_22395.
- 2-(2'-Methylthio)ethylmalic acid <=> 3-(2'-Methylthio)ethylmalic acid (R08620, EC 4.2.1.170). Catalysed by 3-isopropylmalate/(R)-2-methylmalate dehydratase large subunit: leuC.
- Links 2-Oxo-5-methylthiopentanoic acid and Homomethionine. 2-Oxo-5-methylthiopentanoic acid + L-Amino acid <=> Homomethionine + 2-Oxo acid (R08622, EC 2.6.1.-). Catalysed by branched-chain amino acid aminotransferase: CT694_07485, CT694_09900.
- 2-(3'-Methylthio)propylmalic acid <=> 3-(3'-Methylthio)propylmalic acid (R08624, EC 4.2.1.170). Catalysed by 3-isopropylmalate/(R)-2-methylmalate dehydratase large subunit: leuC.
- Links 2-Oxo-6-methylthiohexanoic acid and Dihomomethionine. 2-Oxo-6-methylthiohexanoic acid + L-Amino acid <=> Dihomomethionine + 2-Oxo acid (R08626, EC 2.6.1.-). Catalysed by branched-chain amino acid aminotransferase: CT694_07485, CT694_09900.
- 2-(4'-Methylthio)butylmalic acid <=> 3-(4'-Methylthio)butylmalic acid (R08628, EC 4.2.1.170). Catalysed by 3-isopropylmalate/(R)-2-methylmalate dehydratase large subunit: leuC.
- 2-(5'-Methylthio)pentylmalic acid <=> 3-(5'-Methylthio)pentylmalic acid (R08634, EC 4.2.1.170). Catalysed by 3-isopropylmalate/(R)-2-methylmalate dehydratase large subunit: leuC.
- 2-(6'-Methylthio)hexylmalic acid <=> 3-(6'-Methylthio)hexylmalic acid (R08641, EC 4.2.1.170). Catalysed by 3-isopropylmalate/(R)-2-methylmalate dehydratase large subunit: leuC.
- 2-(7'-Methylthio)heptylmalic acid <=> 3-(7'-Methylthio)heptylmalic acid (R08645, EC 4.2.1.170). Catalysed by 3-isopropylmalate/(R)-2-methylmalate dehydratase large subunit: leuC.

The pathway described above: 2-Oxocarboxylic acid metabolism - Bacillus wiedmannii
KEGG pathway bwd01210
Class: Pathway map

2-Oxocarboxylic acids, also called 2-oxo acids and alpha-keto acids, are the most elementary set of metabolites that includes pyruvate (2-oxopropanoate), 2-oxobutanoate, oxaloacetate (2-oxosuccinate) and 2-oxoglutarate. This diagram illustrates the architecture of chain extension and modification reaction modules for 2-oxocarboxylic acids. The chain extension module RM001 is a tricarboxylic pathway where acetyl-CoA derived carbon is used to extend the chain length by one. The chain modification modules RM002 (including RM032) and RM033, together with a reductive amination step (RC00006 or RC00036), generate basic and branched-chain amino acids, respectively. The modification module RM030 is used in the biosynthesis of glucosinolates, a class of plant secondary metabolites, for conversion to oxime followed by addition of thio-glucose moiety. Furthermore, the chain extension from 2-oxoadipate to 2-oxosuberate is followed by coenzyme B biosynthesis in methonogenic archaea.

Modules complete in this genome
- Valine/isoleucine biosynthesis, pyruvate => valine / 2-oxobutanoate => isoleucine (M00019)
- Ornithine biosynthesis, glutamate => ornithine (M00028)
- Citrate cycle, first carbon oxidation, oxaloacetate => 2-oxoglutarate (M00010)
- Citrate cycle, second carbon oxidation, 2-oxoglutarate => oxaloacetate (M00011)
- Leucine biosynthesis, 2-oxoisovalerate => 2-oxoisocaproate (M00432)
- Pyruvate oxidation, pyruvate => acetyl-CoA (M00307)

Related pathways
- Citrate cycle (TCA cycle); Arginine biosynthesis; Alanine, aspartate and glutamate metabolism; Glycine, serine and threonine metabolism; Cysteine and methionine metabolism; Valine, leucine and isoleucine biosynthesis; Lysine biosynthesis; Lysine degradation; Pyruvate metabolism; Propanoate metabolism; Methane metabolism
